# Biosynthesis of amino acids - Pseudomonas paraeruginosa PA7
KEGG pathway pap01230
Organism: Pseudomonas paraeruginosa PA7 (Prokaryotes > Bacteria > other Gammaproteobacteria > Pseudomonas)
Derived from the reference map by orthology, which does not show that the pathway is active here.
Class: Pathway map

[Valine/isoleucine biosynthesis, pyruvate => valine / 2-oxobutanoate => isoleucine (module M00019, complete in this genome)]
(1) Pyruvate => (S)-2-Acetolactate. (S)-2-Acetolactate + CO2 <=> 2 Pyruvate (R00226, EC 2.2.1.6). Catalysed by acetolactate synthase I/II/III large subunit: PSPA7_0913, PSPA7_3250, PSPA7_3922, ilvB (PSPA7_5410); acetolactate synthase I/III small subunit: ilvN (PSPA7_5409).
(2) (S)-2-Acetolactate <=> 3-Hydroxy-3-methyl-2-oxobutanoic acid (R05071, EC 1.1.1.86). Catalysed by ketol-acid reductoisomerase: ilvC (PSPA7_5408).
(3) 3-Hydroxy-3-methyl-2-oxobutanoic acid => (R)-2,3-Dihydroxy-3-methylbutanoate. (R)-2,3-Dihydroxy-3-methylbutanoate + NADP+ <=> 3-Hydroxy-3-methyl-2-oxobutanoic acid + NADPH + H+ (R04440, EC 1.1.1.86). Catalysed by ketol-acid reductoisomerase: ilvC.
* Alternative to steps 2-3: (S)-2-Acetolactate => (R)-2,3-Dihydroxy-3-methylbutanoate. (R)-2,3-Dihydroxy-3-methylbutanoate + NADP+ <=> (S)-2-Acetolactate + NADPH + H+ (R04439, EC 1.1.1.86). Catalysed by ketol-acid reductoisomerase: ilvC.
(4) (R)-2,3-Dihydroxy-3-methylbutanoate => 3-Methyl-2-oxobutanoic acid. (R)-2,3-Dihydroxy-3-methylbutanoate <=> 3-Methyl-2-oxobutanoic acid + H2O (R04441, EC 4.2.1.9). Catalysed by dihydroxy-acid dehydratase: ilvD (PSPA7_0446).
(5) 3-Methyl-2-oxobutanoic acid <=> L-Valine. L-Valine + 2-Oxoglutarate <=> 3-Methyl-2-oxobutanoic acid + L-Glutamate (R01214, EC 2.6.1.42). Catalysed by branched-chain amino acid aminotransferase: ilvE (PSPA7_5748).
(6) New starting compound: 2-Oxobutanoate => (S)-2-Aceto-2-hydroxybutanoate. Pyruvate + 2-Oxobutanoate <=> (S)-2-Aceto-2-hydroxybutanoate + CO2 (R08648, EC 2.2.1.6). Catalysed by acetolactate synthase I/II/III large subunit: PSPA7_0913, PSPA7_3250, PSPA7_3922, ilvB; acetolactate synthase I/III small subunit: ilvN.
(7) (S)-2-Aceto-2-hydroxybutanoate <=> (R)-3-Hydroxy-3-methyl-2-oxopentanoate (R05069, EC 1.1.1.86). Catalysed by ketol-acid reductoisomerase: ilvC.
(8) (R)-3-Hydroxy-3-methyl-2-oxopentanoate => (R)-2,3-Dihydroxy-3-methylpentanoate. (R)-2,3-Dihydroxy-3-methylpentanoate + NADP+ <=> (R)-3-Hydroxy-3-methyl-2-oxopentanoate + NADPH + H+ (R05068, EC 1.1.1.86). Catalysed by ketol-acid reductoisomerase: ilvC.
(9) (R)-2,3-Dihydroxy-3-methylpentanoate => (S)-3-Methyl-2-oxopentanoic acid. (R)-2,3-Dihydroxy-3-methylpentanoate <=> (S)-3-Methyl-2-oxopentanoic acid + H2O (R05070, EC 4.2.1.9). Catalysed by dihydroxy-acid dehydratase: ilvD.
(10) (S)-3-Methyl-2-oxopentanoic acid <=> L-Isoleucine. L-Isoleucine + 2-Oxoglutarate <=> (S)-3-Methyl-2-oxopentanoic acid + L-Glutamate (R02199, EC 2.6.1.42). Catalysed by branched-chain amino acid aminotransferase: ilvE.

[Lysine biosynthesis, succinyl-DAP pathway, aspartate => lysine (module M00016, complete in this genome)]
(1) L-Aspartate => 4-Phospho-L-aspartate. ATP + L-Aspartate <=> ADP + 4-Phospho-L-aspartate (R00480, EC 2.7.2.4). Catalysed by aspartate kinase: PSPA7_4611.
(2) 4-Phospho-L-aspartate => L-Aspartate 4-semialdehyde. L-Aspartate 4-semialdehyde + Orthophosphate + NADP+ <=> 4-Phospho-L-aspartate + NADPH + H+ (R02291, EC 1.2.1.11). Catalysed by aspartate-semialdehyde dehydrogenase: asd (PSPA7_2016).
(3) L-Aspartate 4-semialdehyde => (2S,4S)-4-Hydroxy-2,3,4,5-tetrahydrodipicolinate. L-Aspartate 4-semialdehyde + Pyruvate <=> (2S,4S)-4-Hydroxy-2,3,4,5-tetrahydrodipicolinate + H2O (R10147, EC 4.3.3.7). Catalysed by 4-hydroxy-tetrahydrodipicolinate synthase: PSPA7_0309, dapA (PSPA7_4387).
(4) (2S,4S)-4-Hydroxy-2,3,4,5-tetrahydrodipicolinate => 2,3,4,5-Tetrahydrodipicolinate. 2,3,4,5-Tetrahydrodipicolinate + NAD+ + H2O <=> (2S,4S)-4-Hydroxy-2,3,4,5-tetrahydrodipicolinate + NADH + H+ (R04198, EC 1.17.1.8). Catalysed by 4-hydroxy-tetrahydrodipicolinate reductase: dapB (PSPA7_5479). Alternatively: 2,3,4,5-Tetrahydrodipicolinate + NADP+ + H2O <=> (2S,4S)-4-Hydroxy-2,3,4,5-tetrahydrodipicolinate + NADPH + H+ (R04199, EC 1.17.1.8). Catalysed by 4-hydroxy-tetrahydrodipicolinate reductase: dapB.
(5) 2,3,4,5-Tetrahydrodipicolinate => N-Succinyl-2-L-amino-6-oxoheptanedioate. Succinyl-CoA + 2,3,4,5-Tetrahydrodipicolinate + H2O <=> CoA + N-Succinyl-2-L-amino-6-oxoheptanedioate (R04365, EC 2.3.1.117). Catalysed by 2,3,4,5-tetrahydropyridine-2,6-dicarboxylate N-succinyltransferase: dapD (PSPA7_1473).
(6) N-Succinyl-2-L-amino-6-oxoheptanedioate => N-Succinyl-LL-2,6-diaminoheptanedioate. N-Succinyl-LL-2,6-diaminoheptanedioate + 2-Oxoglutarate <=> N-Succinyl-2-L-amino-6-oxoheptanedioate + L-Glutamate (R04475, EC 2.6.1.17). Catalysed by acetylornithine/N-succinyldiaminopimelate aminotransferase: PSPA7_0632; N-succinyldiaminopimelate aminotransferase: PSPA7_1480.
(7) N-Succinyl-LL-2,6-diaminoheptanedioate => LL-2,6-Diaminoheptanedioate. N-Succinyl-LL-2,6-diaminoheptanedioate + H2O <=> Succinate + LL-2,6-Diaminoheptanedioate (R02734, EC 3.5.1.18). Catalysed by succinyl-diaminopimelate desuccinylase: dapE (PSPA7_4217).
(8) LL-2,6-Diaminoheptanedioate <=> meso-2,6-Diaminoheptanedioate (R02735, EC 5.1.1.7). Catalysed by diaminopimelate epimerase: dapF (PSPA7_6021).
(9) meso-2,6-Diaminoheptanedioate => L-Lysine. meso-2,6-Diaminoheptanedioate <=> L-Lysine + CO2 (R00451, EC 4.1.1.20). Catalysed by diaminopimelate decarboxylase: lysA (PSPA7_6020).

[Histidine biosynthesis, PRPP => histidine (module M00026, complete in this genome)]
(1) 5-Phospho-alpha-D-ribose 1-diphosphate => 1-(5-Phospho-D-ribosyl)-ATP. 1-(5-Phospho-D-ribosyl)-ATP + Diphosphate <=> ATP + 5-Phospho-alpha-D-ribose 1-diphosphate (R01071, EC 2.4.2.17). Catalysed by ATP phosphoribosyltransferase: hisG (PSPA7_5021); ATP phosphoribosyltransferase regulatory subunit: PSPA7_5668.
(2) 1-(5-Phospho-D-ribosyl)-ATP => Phosphoribosyl-AMP. 1-(5-Phospho-D-ribosyl)-ATP + H2O <=> Phosphoribosyl-AMP + Diphosphate (R04035, EC 3.6.1.31). Catalysed by phosphoribosyl-ATP pyrophosphohydrolase: hisE (PSPA7_5806).
(3) Phosphoribosyl-AMP => 5-(5-Phospho-D-ribosylaminoformimino)-1-(5-phosphoribosyl)-imidazole-4-carboxamide. Phosphoribosyl-AMP + H2O <=> 5-(5-Phospho-D-ribosylaminoformimino)-1-(5-phosphoribosyl)-imidazole-4-carboxamide (R04037, EC 3.5.4.19). Catalysed by phosphoribosyl-AMP cyclohydrolase: hisI (PSPA7_5805).
(4) 5-(5-Phospho-D-ribosylaminoformimino)-1-(5-phosphoribosyl)-imidazole-4-carboxamide <=> N-(5'-Phospho-D-1'-ribulosylformimino)-5-amino-1-(5''-phospho-D-ribosyl)-4-imidazolecarboxamide (R04640, EC 5.3.1.16). Catalysed by phosphoribosylformimino-5-aminoimidazole carboxamide ribotide isomerase: hisA (PSPA7_5876).
(5) N-(5'-Phospho-D-1'-ribulosylformimino)-5-amino-1-(5''-phospho-D-ribosyl)-4-imidazolecarboxamide => D-erythro-1-(Imidazol-4-yl)glycerol 3-phosphate. N-(5'-Phospho-D-1'-ribulosylformimino)-5-amino-1-(5''-phospho-D-ribosyl)-4-imidazolecarboxamide + L-Glutamine <=> D-erythro-1-(Imidazol-4-yl)glycerol 3-phosphate + 1-(5'-Phosphoribosyl)-5-amino-4-imidazolecarboxamide + L-Glutamate (R04558, EC 4.3.2.10). Catalysed by imidazole glycerol-phosphate synthase subunit HisF: PSPA7_1979, hisF1 (PSPA7_5875); imidazole glycerol-phosphate synthase subunit HisH: hisH (PSPA7_5878).
(6) D-erythro-1-(Imidazol-4-yl)glycerol 3-phosphate => 3-(Imidazol-4-yl)-2-oxopropyl phosphate. D-erythro-1-(Imidazol-4-yl)glycerol 3-phosphate <=> 3-(Imidazol-4-yl)-2-oxopropyl phosphate + H2O (R03457, EC 4.2.1.19). Catalysed by imidazoleglycerol-phosphate dehydratase: hisB (PSPA7_5879).
(7) 3-(Imidazol-4-yl)-2-oxopropyl phosphate => L-Histidinol phosphate. L-Histidinol phosphate + 2-Oxoglutarate <=> 3-(Imidazol-4-yl)-2-oxopropyl phosphate + L-Glutamate (R03243, EC 2.6.1.9). Catalysed by histidinol-phosphate aminotransferase: hisC2 (PSPA7_1964), PSPA7_2705, hisC1 (PSPA7_5019).
(8) L-Histidinol phosphate => L-Histidinol. L-Histidinol phosphate + H2O <=> L-Histidinol + Orthophosphate (R03013, EC 3.1.3.15). Catalysed by histidinol-phosphatase: PSPA7_0428, PSPA7_4234.
(9) L-Histidinol => L-Histidinal. L-Histidinol + NAD+ <=> L-Histidinal + NADH + H+ (R03012, EC 1.1.1.23). Catalysed by histidinol dehydrogenase: hisD (PSPA7_5020).
(10) L-Histidinal => L-Histidine. L-Histidinal + H2O + NAD+ <=> L-Histidine + NADH + H+ (R01163, EC 1.1.1.23). Catalysed by histidinol dehydrogenase: hisD.

[Shikimate pathway, phosphoenolpyruvate + erythrose-4P => chorismate (module M00022, complete in this genome)]
(1) Phosphoenolpyruvate + D-Erythrose 4-phosphate => 2-Dehydro-3-deoxy-D-arabino-heptonate 7-phosphate. Phosphoenolpyruvate + D-Erythrose 4-phosphate + H2O <=> 2-Dehydro-3-deoxy-D-arabino-heptonate 7-phosphate + Orthophosphate (R01826, EC 2.5.1.54). Catalysed by 3-deoxy-7-phosphoheptulonate synthase: PSPA7_0887, PSPA7_2220, PSPA7_2312, PSPA7_3383, PSPA7_3558.
(2) 2-Dehydro-3-deoxy-D-arabino-heptonate 7-phosphate => 3-Dehydroquinate. 2-Dehydro-3-deoxy-D-arabino-heptonate 7-phosphate <=> 3-Dehydroquinate + Orthophosphate (R03083, EC 4.2.3.4). Catalysed by 3-dehydroquinate synthase: aroB (PSPA7_5775).
(3) 3-Dehydroquinate => 3-Dehydroshikimate. 3-Dehydroquinate <=> 3-Dehydroshikimate + H2O (R03084, EC 4.2.1.10). Catalysed by 3-dehydroquinate dehydratase II: aroQ2 (PSPA7_0330), aroQ1 (PSPA7_5566).
(4) 3-Dehydroshikimate => Shikimate. Shikimate + NADP+ <=> 3-Dehydroshikimate + NADPH + H+ (R02413, EC 1.1.1.25). Catalysed by shikimate dehydrogenase: aroE (PSPA7_0026).
(5) Shikimate => Shikimate 3-phosphate. ATP + Shikimate <=> ADP + Shikimate 3-phosphate (R02412, EC 2.7.1.71). Catalysed by shikimate kinase: aroK (PSPA7_5776).
(6) Shikimate 3-phosphate => 5-O-(1-Carboxyvinyl)-3-phosphoshikimate. Phosphoenolpyruvate + Shikimate 3-phosphate <=> Orthophosphate + 5-O-(1-Carboxyvinyl)-3-phosphoshikimate (R03460, EC 2.5.1.19). Catalysed by cyclohexadieny/prephenate dehydrogenase / 3-phosphoshikimate 1-carboxyvinyltransferase: PSPA7_1965.
(7) 5-O-(1-Carboxyvinyl)-3-phosphoshikimate => Chorismate. 5-O-(1-Carboxyvinyl)-3-phosphoshikimate <=> Chorismate + Orthophosphate (R01714, EC 4.2.3.5). Catalysed by chorismate synthase: aroC (PSPA7_3591).

[Tryptophan biosynthesis, chorismate => tryptophan (module M00023, complete in this genome)]
(1) Chorismate => Anthranilate. Chorismate + Ammonia <=> Anthranilate + Pyruvate + H2O (R00985, EC 4.1.3.27). Catalysed by anthranilate synthase component I: trpE2 (PSPA7_0753), trpE1 (PSPA7_4397); anthranilate synthase component II: trpG (PSPA7_0790), phnB (PSPA7_4395). Alternatively: Chorismate + L-Glutamine <=> Anthranilate + Pyruvate + L-Glutamate (R00986, EC 4.1.3.27). Catalysed by anthranilate synthase component I: trpE2, trpE1; anthranilate synthase component II: trpG, phnB.
(2) Anthranilate => N-(5-Phospho-D-ribosyl)anthranilate. N-(5-Phospho-D-ribosyl)anthranilate + Diphosphate <=> Anthranilate + 5-Phospho-alpha-D-ribose 1-diphosphate (R01073, EC 2.4.2.18). Catalysed by anthranilate phosphoribosyltransferase: trpD (PSPA7_0791).
(3) N-(5-Phospho-D-ribosyl)anthranilate <=> 1-(2-Carboxyphenylamino)-1-deoxy-D-ribulose 5-phosphate (R03509, EC 5.3.1.24). Catalysed by phosphoribosylanthranilate isomerase: trpF (PSPA7_2020).
(4) 1-(2-Carboxyphenylamino)-1-deoxy-D-ribulose 5-phosphate => Indoleglycerol phosphate. 1-(2-Carboxyphenylamino)-1-deoxy-D-ribulose 5-phosphate <=> Indoleglycerol phosphate + CO2 + H2O (R03508, EC 4.1.1.48). Catalysed by indole-3-glycerol phosphate synthase: trpC (PSPA7_0792).
(5) Indoleglycerol phosphate => L-Tryptophan. L-Serine + Indoleglycerol phosphate <=> L-Tryptophan + D-Glyceraldehyde 3-phosphate + H2O (R02722, EC 4.2.1.20). Catalysed by tryptophan synthase alpha chain: trpA (PSPA7_0037); tryptophan synthase beta chain: trpB (PSPA7_0038).

[Ornithine biosynthesis, glutamate => ornithine (module M00028, complete in this genome)]
(1) L-Glutamate => N-Acetyl-L-glutamate. Acetyl-CoA + L-Glutamate <=> CoA + N-Acetyl-L-glutamate (R00259, EC 2.3.1.1). Catalysed by glutamate N-acetyltransferase / amino-acid N-acetyltransferase: argJ (PSPA7_4973); amino-acid N-acetyltransferase: argA (PSPA7_5949); N-acetylglutamate synthase: PSPA7_5170.
(2) N-Acetyl-L-glutamate => N-Acetyl-L-glutamate 5-phosphate. ATP + N-Acetyl-L-glutamate <=> ADP + N-Acetyl-L-glutamate 5-phosphate (R02649, EC 2.7.2.8). Catalysed by acetylglutamate kinase: argB (PSPA7_6099).
(3) N-Acetyl-L-glutamate 5-phosphate => N-Acetyl-L-glutamate 5-semialdehyde. N-Acetyl-L-glutamate 5-semialdehyde + Orthophosphate + NADP+ <=> N-Acetyl-L-glutamate 5-phosphate + NADPH + H+ (R03443, EC 1.2.1.38). Catalysed by N-acetyl-gamma-glutamyl-phosphate reductase: argC (PSPA7_0803).
(4) N-Acetyl-L-glutamate 5-semialdehyde => N-Acetylornithine. N-Acetylornithine + 2-Oxoglutarate <=> N-Acetyl-L-glutamate 5-semialdehyde + L-Glutamate (R02283, EC 2.6.1.11). Catalysed by acetylornithine/N-succinyldiaminopimelate aminotransferase: PSPA7_0632.
(5) N-Acetylornithine => L-Ornithine. N-Acetylornithine + H2O <=> Acetate + L-Ornithine (R00669, EC 3.5.1.16). Catalysed by acetylornithine deacetylase: argE (PSPA7_5950), argE1 (PSPA7_6175). Alternatively: N-Acetylornithine + L-Glutamate <=> L-Ornithine + N-Acetyl-L-glutamate (R02282, EC 2.3.1.35). Catalysed by glutamate N-acetyltransferase / amino-acid N-acetyltransferase: argJ.

[Glycolysis, core module involving three-carbon compounds (module M00002, complete in this genome)]
(1) Glycerone phosphate <=> D-Glyceraldehyde 3-phosphate. D-Glyceraldehyde 3-phosphate <=> Glycerone phosphate (R01015, EC 5.3.1.1). Catalysed by triosephosphate isomerase (TIM): tpiA (PSPA7_5468).
(2) D-Glyceraldehyde 3-phosphate <=> 3-Phospho-D-glyceroyl phosphate. D-Glyceraldehyde 3-phosphate + Orthophosphate + NAD+ <=> 3-Phospho-D-glyceroyl phosphate + NADH + H+ (R01061, EC 1.2.1.12). Catalysed by glyceraldehyde 3-phosphate dehydrogenase (phosphorylating): gap (PSPA7_1932), PSPA7_2158.
(3) 3-Phospho-D-glyceroyl phosphate <=> 3-Phospho-D-glycerate. ATP + 3-Phospho-D-glycerate <=> ADP + 3-Phospho-D-glyceroyl phosphate (R01512, EC 2.7.2.3). Catalysed by phosphoglycerate kinase: pgk (PSPA7_0655).
(4) 3-Phospho-D-glycerate <=> 2-Phospho-D-glycerate. 2-Phospho-D-glycerate <=> 3-Phospho-D-glycerate (R01518, EC 5.4.2.12). Catalysed by 2,3-bisphosphoglycerate-independent phosphoglycerate mutase: gpmI (PSPA7_5865).
(5) 2-Phospho-D-glycerate <=> Phosphoenolpyruvate. 2-Phospho-D-glycerate <=> Phosphoenolpyruvate + H2O (R00658, EC 4.2.1.11). Catalysed by enolase 1/2/3: eno (PSPA7_1504).
(6) Phosphoenolpyruvate => Pyruvate. ATP + Pyruvate <=> ADP + Phosphoenolpyruvate (R00200, EC 2.7.1.40). Catalysed by pyruvate kinase: pyk2 (PSPA7_3834), pyk1 (PSPA7_4898).

[Threonine biosynthesis, aspartate => homoserine => threonine (module M00018, complete in this genome)]
(1) L-Aspartate => 4-Phospho-L-aspartate. Reaction R00480 (PSPA7_4611), as in step 1 of module M00016.
(2) 4-Phospho-L-aspartate => L-Aspartate 4-semialdehyde. Reaction R02291 (asd), as in step 2 of module M00016.
(3) L-Aspartate 4-semialdehyde => L-Homoserine. L-Homoserine + NAD+ <=> L-Aspartate 4-semialdehyde + NADH + H+ (R01773, EC 1.1.1.3). Catalysed by homoserine dehydrogenase: hom (PSPA7_1383). Alternatively: L-Homoserine + NADP+ <=> L-Aspartate 4-semialdehyde + NADPH + H+ (R01775, EC 1.1.1.3). Catalysed by homoserine dehydrogenase: hom.
(4) L-Homoserine => O-Phospho-L-homoserine. ATP + L-Homoserine <=> ADP + O-Phospho-L-homoserine (R01771, EC 2.7.1.39). Catalysed by phosphoserine / homoserine phosphotransferase: thrH (PSPA7_3550); homoserine kinase type II: thrB (PSPA7_6296).
(5) O-Phospho-L-homoserine => L-Threonine. O-Phospho-L-homoserine + H2O <=> L-Threonine + Orthophosphate (R01466, EC 4.2.3.1). Catalysed by threonine synthase: thrC (PSPA7_1384).

[Pentose phosphate pathway, non-oxidative phase, fructose-6P => ribose-5P (module M00007, complete in this genome)]
(1) D-Fructose 6-phosphate + D-Glyceraldehyde 3-phosphate <=> D-Erythrose 4-phosphate + D-Xylulose 5-phosphate (R01067, EC 2.2.1.1). Catalysed by transketolase: tkt (PSPA7_0651).
(2) D-Erythrose 4-phosphate + D-Fructose 6-phosphate <=> Sedoheptulose 7-phosphate + D-Glyceraldehyde 3-phosphate. Sedoheptulose 7-phosphate + D-Glyceraldehyde 3-phosphate <=> D-Erythrose 4-phosphate + D-Fructose 6-phosphate (R08575, EC 2.2.1.2). Catalysed by transaldolase: tal (PSPA7_2361).
(3) Sedoheptulose 7-phosphate + D-Glyceraldehyde 3-phosphate <=> D-Ribose 5-phosphate + D-Xylulose 5-phosphate (R01641, EC 2.2.1.1). Catalysed by transketolase: tkt.
(4) D-Xylulose 5-phosphate <=> D-Ribulose 5-phosphate. D-Ribulose 5-phosphate <=> D-Xylulose 5-phosphate (R01529, EC 5.1.3.1). Catalysed by ribulose-phosphate 3-epimerase: rpe (PSPA7_0751).
(5) D-Ribulose 5-phosphate <=> D-Ribose 5-phosphate. D-Ribose 5-phosphate <=> D-Ribulose 5-phosphate (R01056, EC 5.3.1.6). Catalysed by ribose 5-phosphate isomerase A: rpiA (PSPA7_0422).

[Serine biosynthesis, glycerate-3P => serine (module M00020, complete in this genome)]
(1) 3-Phospho-D-glycerate <=> 3-Phosphonooxypyruvate. 3-Phospho-D-glycerate + NAD+ <=> 3-Phosphonooxypyruvate + NADH + H+ (R01513, EC 1.1.1.95). Catalysed by D-3-phosphoglycerate dehydrogenase / 2-oxoglutarate reductase: serA (PSPA7_0409).
(2) 3-Phosphonooxypyruvate <=> O-Phospho-L-serine. O-Phospho-L-serine + 2-Oxoglutarate <=> 3-Phosphonooxypyruvate + L-Glutamate (R04173, EC 2.6.1.52). Catalysed by phosphoserine aminotransferase: serC (PSPA7_1962).
(3) O-Phospho-L-serine => L-Serine. O-Phospho-L-serine + H2O <=> L-Serine + Orthophosphate (R00582, EC 3.1.3.3). Catalysed by phosphoserine phosphatase: PSPA7_5689; phosphoserine / homoserine phosphotransferase: thrH.

[Phenylalanine biosynthesis, chorismate => phenylpyruvate => phenylalanine (module M00024, complete in this genome)]
(1) Chorismate <=> Prephenate (R01715, EC 5.4.99.5). Catalysed by chorismate mutase: PSPA7_5928; chorismate mutase / prephenate dehydratase: pheA (PSPA7_1963).
(2) Prephenate => Phenylpyruvate. Prephenate <=> Phenylpyruvate + H2O + CO2 (R01373, EC 4.2.1.51, 4.2.1.91). Catalysed by cyclohexadienyl dehydratase: pheC (PSPA7_1651); chorismate mutase / prephenate dehydratase: pheA.
(3) Phenylpyruvate => L-Phenylalanine. L-Phenylalanine + 2-Oxoglutarate <=> Phenylpyruvate + L-Glutamate (R00694, EC 2.6.1.1, 2.6.1.57, 2.6.1.9). Catalysed by aspartate aminotransferase: phhC (PSPA7_4646); histidinol-phosphate aminotransferase: hisC2, PSPA7_2705, hisC1; aromatic-amino-acid transaminase: PSPA7_1989.

[Tyrosine biosynthesis, chorismate => arogenate => tyrosine (module M00040, complete in this genome)]
(1) Chorismate => Prephenate. Reaction R01715 (PSPA7_5928, pheA), as in step 1 of module M00024.
(2) Prephenate => L-Arogenate. Oxaloacetate + L-Arogenate <=> L-Aspartate + Prephenate (R01731, EC 2.6.1.57). Catalysed by aromatic-amino-acid transaminase: PSPA7_1989.
(3) L-Arogenate => L-Tyrosine. L-Arogenate + NAD+ <=> L-Tyrosine + CO2 + NADH + H+ (R00732, EC 1.3.1.43). Catalysed by cyclohexadieny/prephenate dehydrogenase / 3-phosphoshikimate 1-carboxyvinyltransferase: PSPA7_1965.

[Citrate cycle, first carbon oxidation, oxaloacetate => 2-oxoglutarate (module M00010, complete in this genome)]
(1) Oxaloacetate + Acetyl-CoA => Citrate. Citrate + CoA <=> Acetyl-CoA + H2O + Oxaloacetate (R00351, EC 2.3.3.1, 2.3.3.5). Catalysed by citrate synthase: gltA (PSPA7_3694); 2-methylcitrate synthase: prpC (PSPA7_4723).
(2) Citrate => Isocitrate. Citrate <=> cis-Aconitate + H2O (R01325, EC 4.2.1.3). Catalysed by aconitate hydratase: acnA (PSPA7_3768); aconitate hydratase 2 / 2-methylisocitrate dehydratase: acnB (PSPA7_3517). Then: Isocitrate <=> cis-Aconitate + H2O (R01900, EC 4.2.1.3). Catalysed by aconitate hydratase: acnA; aconitate hydratase 2 / 2-methylisocitrate dehydratase: acnB. Alternatively: Citrate <=> Isocitrate (R01324, EC 4.2.1.3). Catalysed by aconitate hydratase: acnA; aconitate hydratase 2 / 2-methylisocitrate dehydratase: acnB.
(3) Isocitrate => 2-Oxoglutarate. Isocitrate + NADP+ <=> Oxalosuccinate + NADPH + H+ (R01899, EC 1.1.1.42). Catalysed by isocitrate dehydrogenase: PSPA7_2583, icd (PSPA7_2584). Then: Oxalosuccinate <=> 2-Oxoglutarate + CO2 (R00268, EC 1.1.1.42). Catalysed by isocitrate dehydrogenase: PSPA7_2583, icd. Alternatively: Isocitrate + NADP+ <=> 2-Oxoglutarate + CO2 + NADPH + H+ (R00267, EC 1.1.1.42). Catalysed by isocitrate dehydrogenase: PSPA7_2583, icd.

[Proline biosynthesis, glutamate => proline (module M00015, complete in this genome)]
(1) L-Glutamate => L-Glutamyl 5-phosphate. ATP + L-Glutamate <=> ADP + L-Glutamyl 5-phosphate (R00239, EC 2.7.2.11). Catalysed by glutamate 5-kinase: proB (PSPA7_5205).
(2) L-Glutamyl 5-phosphate => L-Glutamate 5-semialdehyde. L-Glutamate 5-semialdehyde + Orthophosphate + NADP+ <=> L-Glutamyl 5-phosphate + NADPH + H+ (R03313, EC 1.2.1.41). Catalysed by glutamate-5-semialdehyde dehydrogenase: proA (PSPA7_1102).
(3) L-Glutamate 5-semialdehyde => (S)-1-Pyrroline-5-carboxylate. L-Glutamate 5-semialdehyde <=> (S)-1-Pyrroline-5-carboxylate + H2O (R03314). Non-enzymatic.
(4) (S)-1-Pyrroline-5-carboxylate => L-Proline. L-Proline + NADP+ <=> (S)-1-Pyrroline-5-carboxylate + NADPH + H+ (R01251, EC 1.5.1.2). Catalysed by pyrroline-5-carboxylate reductase: proC (PSPA7_0493).

[Arginine biosynthesis, ornithine => arginine (module M00844, complete in this genome)]
(1) Carbamoyl phosphate + L-Ornithine => L-Citrulline. Carbamoyl phosphate + L-Ornithine <=> Orthophosphate + L-Citrulline (R01398, EC 2.1.3.3). Catalysed by ornithine carbamoyltransferase: argF2 (PSPA7_1609), argF1 (PSPA7_5912).
(2) L-Citrulline + L-Aspartate => N-(L-Arginino)succinate. ATP + L-Citrulline + L-Aspartate <=> AMP + Diphosphate + N-(L-Arginino)succinate (R01954, EC 6.3.4.5). Catalysed by argininosuccinate synthase: argG (PSPA7_1622).
(3) N-(L-Arginino)succinate => L-Arginine + Fumarate. N-(L-Arginino)succinate <=> Fumarate + L-Arginine (R01086, EC 4.3.2.1). Catalysed by argininosuccinate lyase: argH (PSPA7_6009).

[Cysteine biosynthesis, homocysteine + serine => cysteine (module M00338, complete in this genome)]
(1) L-Serine + L-Homocysteine => L-Cystathionine. L-Serine + L-Homocysteine <=> L-Cystathionine + H2O (R01290, EC 4.2.1.22). Catalysed by cystathionine beta-synthase: PSPA7_0499.
(2) L-Cystathionine => L-Cysteine. L-Cystathionine + H2O <=> L-Cysteine + Ammonia + 2-Oxobutanoate (R01001, EC 4.4.1.1). Catalysed by cystathionine gamma-lyase: PSPA7_0500.

[Methionine biosynthesis, aspartate => homoserine => methionine (module M00017, partly present)]
(1) L-Aspartate => 4-Phospho-L-aspartate. Reaction R00480 (PSPA7_4611), as in step 1 of module M00016.
(2) 4-Phospho-L-aspartate => L-Aspartate 4-semialdehyde. Reaction R02291 (asd), as in step 2 of module M00016.
(3) L-Aspartate 4-semialdehyde => L-Homoserine. Reaction R01773 (hom), as in step 3 of module M00018. Alternatively: Reaction R01775 (hom), as in step 3 of module M00018.
(4) L-Homoserine => O-Succinyl-L-homoserine. Succinyl-CoA + L-Homoserine <=> CoA + O-Succinyl-L-homoserine (R01777, EC 2.3.1.46). Catalysed by homoserine O-acetyltransferase/O-succinyltransferase: metX (PSPA7_0489).
(5) O-Succinyl-L-homoserine => L-Cystathionine. Reaction R03260. No gene is listed for this step.
(6) From the product of step 3: L-Homoserine => O-Phospho-L-homoserine. Reaction R01771 (thrH, thrB), as in step 4 of module M00018.
(7) O-Phospho-L-homoserine => L-Cystathionine. Reaction R13363. No gene is listed for this step.
(8) L-Cystathionine => L-Homocysteine. Reaction R01286. No gene is listed for this step.
(9) L-Homocysteine => L-Methionine. 5-Methyltetrahydrofolate + L-Homocysteine <=> Tetrahydrofolate + L-Methionine (R00946, EC 2.1.1.13). Catalysed by 5-methyltetrahydrofolate--homocysteine methyltransferase: metH (PSPA7_3449). Alternatively: 5-Methyltetrahydropteroyltri-L-glutamate + L-Homocysteine <=> Tetrahydropteroyltri-L-glutamate + L-Methionine (R04405, EC 2.1.1.14). Catalysed by 5-methyltetrahydropteroyltriglutamate--homocysteine methyltransferase: metE (PSPA7_1556).

[Tyrosine biosynthesis, chorismate => HPP => tyrosine (module M00025, partly present)]
(1) Chorismate => Prephenate. Reaction R01715 (PSPA7_5928, pheA), as in step 1 of module M00024.
(2) Prephenate => 3-(4-Hydroxyphenyl)pyruvate. Prephenate + NAD+ <=> 3-(4-Hydroxyphenyl)pyruvate + CO2 + NADH + H+ (R01728, EC 1.3.1.12). Catalysed by cyclohexadieny/prephenate dehydrogenase / 3-phosphoshikimate 1-carboxyvinyltransferase: PSPA7_1965.
(3) 3-(4-Hydroxyphenyl)pyruvate => L-Tyrosine. L-Tyrosine + 2-Oxoglutarate <=> 3-(4-Hydroxyphenyl)pyruvate + L-Glutamate (R00734, EC 2.6.1.1, 2.6.1.57, 2.6.1.9). Catalysed by aspartate aminotransferase: phhC; histidinol-phosphate aminotransferase: hisC2, PSPA7_2705, hisC1; aromatic-amino-acid transaminase: PSPA7_1989.

[Isoleucine biosynthesis, pyruvate => 2-oxobutanoate (module M00535, partly present)]
(1) Pyruvate => (R)-2-Methylmalate. Reaction R07399. No gene is listed for this step.
(2) (R)-2-Methylmalate => 2-Methylmaleate. (R)-2-Methylmalate <=> 2-Methylmaleate + H2O (R03896, EC 4.2.1.35). Catalysed by 3-isopropylmalate/(R)-2-methylmalate dehydratase large subunit: leuC (PSPA7_2012); 3-isopropylmalate/(R)-2-methylmalate dehydratase small subunit: leuD (PSPA7_2013).
(3) 2-Methylmaleate => D-erythro-3-Methylmalate. 2-Methylmaleate + H2O <=> D-erythro-3-Methylmalate (R03898, EC 4.2.1.35). Catalysed by 3-isopropylmalate/(R)-2-methylmalate dehydratase large subunit: leuC; 3-isopropylmalate/(R)-2-methylmalate dehydratase small subunit: leuD.
(4) D-erythro-3-Methylmalate => 2-Oxobutanoate. 2-Oxobutanoate + CO2 + NADH + H+ <=> D-erythro-3-Methylmalate + NAD+ (R00994, EC 1.1.1.85). Catalysed by 3-isopropylmalate dehydrogenase: leuB (PSPA7_2015).

[Further reactions]
* N-Acetyl-L-citrulline => L-Citrulline. N-Acetyl-L-citrulline + H2O <=> Acetate + L-Citrulline (R09107, EC 3.5.1.16). Catalysed by acetylornithine deacetylase: argE, argE1.
* L-Threonine => 2-Oxobutanoate. L-Threonine <=> 2-Oxobutanoate + Ammonia (R00996, EC 4.3.1.19). Catalysed by threonine dehydratase: ilvA2 (PSPA7_0423), ilvA1 (PSPA7_4064), PSPA7_4376, PSPA7_4669.
* L-Methionine => S-Adenosyl-L-methionine. Orthophosphate + Diphosphate + S-Adenosyl-L-methionine <=> ATP + L-Methionine + H2O (R00177, EC 2.5.1.6). Catalysed by S-adenosylmethionine synthetase: metK (PSPA7_0649).
* D-Fructose 1,6-bisphosphate <=> D-Glyceraldehyde 3-phosphate. D-Fructose 1,6-bisphosphate <=> Glycerone phosphate + D-Glyceraldehyde 3-phosphate (R01068, EC 4.1.2.13). Catalysed by fructose-bisphosphate aldolase, class II: fba (PSPA7_0658).
* L-Arogenate => L-Phenylalanine. L-Arogenate <=> L-Phenylalanine + H2O + CO2 (R00691, EC 4.2.1.51, 4.2.1.91). Catalysed by cyclohexadienyl dehydratase: pheC; chorismate mutase / prephenate dehydratase: pheA.
* L-Serine => O-Acetyl-L-serine. L-Serine + Acetyl-CoA <=> O-Acetyl-L-serine + CoA (R00586, EC 2.3.1.30). Catalysed by serine O-acetyltransferase: PSPA7_1297.
* D-Ribose 5-phosphate => 5-Phospho-alpha-D-ribose 1-diphosphate. ATP + D-Ribose 5-phosphate <=> AMP + 5-Phospho-alpha-D-ribose 1-diphosphate (R01049, EC 2.7.6.1). Catalysed by ribose-phosphate pyrophosphokinase: prs (PSPA7_5320).
* L-Aspartate 4-semialdehyde => L-2,4-Diaminobutanoate. L-Glutamate + L-Aspartate 4-semialdehyde <=> 2-Oxoglutarate + L-2,4-Diaminobutanoate (R06977, EC 2.6.1.76). Catalysed by diaminobutyrate-2-oxoglutarate transaminase: PSPA7_2846.
* Pyruvate => Oxaloacetate. ATP + Pyruvate + HCO3- <=> ADP + Orthophosphate + Oxaloacetate (R00344, EC 6.4.1.1). Catalysed by pyruvate carboxylase subunit A: accC1 (PSPA7_6224); pyruvate carboxylase subunit B: oadA (PSPA7_6223).
* 3-Methyl-2-oxobutanoic acid => alpha-Isopropylmalate. alpha-Isopropylmalate + CoA <=> Acetyl-CoA + 3-Methyl-2-oxobutanoic acid + H2O (R01213, EC 2.3.3.13). Catalysed by 2-isopropylmalate synthase: leuA2 (PSPA7_1323), leuA1 (PSPA7_2117).
* alpha-Isopropylmalate => (2R,3S)-3-Isopropylmalate. (2R,3S)-3-Isopropylmalate <=> alpha-Isopropylmalate (R10170, EC 4.2.1.33). Catalysed by 3-isopropylmalate/(R)-2-methylmalate dehydratase large subunit: leuC; 3-isopropylmalate/(R)-2-methylmalate dehydratase small subunit: leuD.
* (2R,3S)-3-Isopropylmalate => 4-Methyl-2-oxopentanoate. (2R,3S)-3-Isopropylmalate + NAD+ <=> 4-Methyl-2-oxopentanoate + CO2 + NADH + H+ (R10052, EC 1.1.1.85). Catalysed by 3-isopropylmalate dehydrogenase: leuB.
* L-Aspartate <=> Oxaloacetate. L-Aspartate + 2-Oxoglutarate <=> Oxaloacetate + L-Glutamate (R00355, EC 2.6.1.1). Catalysed by aspartate aminotransferase: phhC.
* L-Aspartate => L-Asparagine. ATP + L-Aspartate + L-Glutamine + H2O <=> AMP + Diphosphate + L-Asparagine + L-Glutamate (R00578, EC 6.3.5.4). Catalysed by asparagine synthase (glutamine-hydrolysing): asnB (PSPA7_1668).
* L-Glutamate => L-Glutamine. ATP + L-Glutamate + Ammonia <=> ADP + Orthophosphate + L-Glutamine (R00253, EC 6.3.1.2). Catalysed by glutamine synthetase: PSPA7_0387, PSPA7_0389, PSPA7_1774, PSPA7_3247, PSPA7_3764, glnA (PSPA7_5853), PSPA7_6309, PSPA7_6323.
* L-Glutamine => L-Glutamate. 2 L-Glutamate + NADP+ <=> L-Glutamine + 2-Oxoglutarate + NADPH + H+ (R00114, EC 1.4.1.13). Catalysed by glutamate synthase (NADPH) large chain: gltB (PSPA7_5773); glutamate synthase (NADPH) small chain: gltD (PSPA7_5772).
* L-Threonine <=> Glycine. L-Threonine <=> Glycine + Acetaldehyde (R00751, EC 4.1.2.48). Catalysed by threonine aldolase: PSPA7_4613, ltaA (PSPA7_6201).
* Glycine <=> L-Serine. 5,10-Methylenetetrahydrofolate + Glycine + H2O <=> Tetrahydrofolate + L-Serine (R00945, EC 2.1.2.1). Catalysed by glycine hydroxymethyltransferase: glyA2 (PSPA7_2807), glyA3 (PSPA7_5243), glyA1 (PSPA7_6203).
* L-Serine => Pyruvate. L-Serine <=> Pyruvate + Ammonia (R00220, EC 4.3.1.17, 4.3.1.19). Catalysed by L-serine dehydratase: sdaA2 (PSPA7_2808), sdaA1 (PSPA7_6165); threonine dehydratase: ilvA2, ilvA1, PSPA7_4376, PSPA7_4669.
* 2-Oxoglutarate <=> L-Glutamate. L-Alanine + 2-Oxoglutarate <=> Pyruvate + L-Glutamate (R00258, EC 2.6.1.2). Catalysed by alanine-synthesizing transaminase: PSPA7_2327.
* (S)-1-Pyrroline-5-carboxylate => L-Proline. L-Proline + NAD+ <=> (S)-1-Pyrroline-5-carboxylate + NADH + H+ (R01248, EC 1.5.1.2). Catalysed by pyrroline-5-carboxylate reductase: proC.
* L-Phenylalanine => L-Tyrosine. Tetrahydrobiopterin + L-Phenylalanine + Oxygen <=> Dihydrobiopterin + L-Tyrosine + H2O (R01795, EC 1.14.16.1). Catalysed by phenylalanine-4-hydroxylase: phhA (PSPA7_4644).
* O-Acetyl-L-serine => S-Sulfo-L-cysteine. O-Acetyl-L-serine + Thiosulfate <=> S-Sulfo-L-cysteine + Acetate (R03132, EC 2.5.1.144). Catalysed by S-sulfo-L-cysteine synthase (O-acetyl-L-serine-dependent): cysM (PSPA7_4578).
* L-Histidinol => L-Histidine. L-Histidinol + 2 NAD+ + H2O <=> L-Histidine + 2 NADH + 2 H+ (R01158, EC 1.1.1.23). Catalysed by histidinol dehydrogenase: hisD.
* L-Leucine <=> 4-Methyl-2-oxopentanoate. L-Leucine + 2-Oxoglutarate <=> 4-Methyl-2-oxopentanoate + L-Glutamate (R01090, EC 2.6.1.42). Catalysed by branched-chain amino acid aminotransferase: ilvE.

[Modules complete in this genome]
* Valine/isoleucine biosynthesis, pyruvate => valine / 2-oxobutanoate => isoleucine (M00019)
* Serine biosynthesis, glycerate-3P => serine (M00020)
* Cysteine biosynthesis, serine => cysteine (M00021)
* Shikimate pathway, phosphoenolpyruvate + erythrose-4P => chorismate (M00022)
* Tryptophan biosynthesis, chorismate => tryptophan (M00023)
* Phenylalanine biosynthesis, chorismate => phenylpyruvate => phenylalanine (M00024)
* Histidine biosynthesis, PRPP => histidine (M00026)
* Ornithine biosynthesis, glutamate => ornithine (M00028)
* Tyrosine biosynthesis, chorismate => arogenate => tyrosine (M00040)
* Cysteine biosynthesis, homocysteine + serine => cysteine (M00338)
* Citrate cycle, first carbon oxidation, oxaloacetate => 2-oxoglutarate (M00010)
* Glycolysis, core module involving three-carbon compounds (M00002)
* PRPP biosynthesis, ribose-5P => PRPP (M00005)
* Pentose phosphate pathway, non-oxidative phase, fructose-6P => ribose-5P (M00007)
* Proline biosynthesis, glutamate => proline (M00015)
* Lysine biosynthesis, succinyl-DAP pathway, aspartate => lysine (M00016)
* Threonine biosynthesis, aspartate => homoserine => threonine (M00018)
* Isoleucine biosynthesis, threonine => 2-oxobutanoate => isoleucine (M00570)
* Leucine biosynthesis, 2-oxoisovalerate => 2-oxoisocaproate (M00432)
* Arginine biosynthesis, ornithine => arginine (M00844)
